iHsaEC21_CLEAN_with_HMPV_VBOF (MSBIDynamics/HMPV-Host-VBOF): Transport, Endoplasmic Reticular
Organism: an organism or community that the file does not name
31 reactions and 4 genes.
The model file names no subsystems; reactions are grouped by the subsystem or pathway that their identifiers have in BiGG, VMH, KEGG or MetaCyc, so a group may be only a fragment of its pathway.

reaction | equation | compartment | EC | gene rule | PMID
7DHCHSTEROLtr: cholesterol precursor intracellular transport | 7-Dehydrocholesterol [CCO-ER] <-> Cholesta-5,7-dien-3beta-ol [CCO-CYTOSOL] | several | - | - | -
BILDGLCURtr: glucuronidated compound transport | Bilirubin beta-diglucuronide [CCO-CYTOSOL] <-> Bilirubin beta-diglucuronide [CCO-ER] | several | - | - | -
BILGLCURtr: glucuronidated compound transport | Bilirubin monoglucuronide [CCO-CYTOSOL] <-> Bilirubin monoglucuronide [CCO-ER] | several | - | - | -
CERT1rt: ceramide transport protein | ceramide (homo sapiens) [CCO-CYTOSOL] <-> ceramide (homo sapiens) [CCO-ER] | several | - | COL4A3BP | -
CERT2rt: ceramide transport protein | glucocerebroside (homo sapiens) [CCO-CYTOSOL] <-> glucocerebroside (homo sapiens) [CCO-ER] | several | - | COL4A3BP | -
CO2ter: CO2 endoplasmic reticular transport via diffusion | CO2 [CCO-CYTOSOL] <-> CO2 [CCO-ER] | several | - | - | -
ESTRADIOLGLCtr: glucuronidated compound transport | estradiol glucuronide [CCO-CYTOSOL] <-> estradiol glucuronide [CCO-ER] | several | - | - | -
ESTRONEGLCtr: glucuronidated compound transport | estrone glucuronide [CCO-CYTOSOL] <-> estrone glucuronide [CCO-ER] | several | - | - | -
ESTRONEtr: estrone intracellular transport | Estrone [CCO-ER] <-> estrone [CCO-CYTOSOL] | several | - | - | -
FADH2tru: FADH2 transporter, endoplasmic reticulum | FADH2 [CCO-CYTOSOL] -> FADH2 [CCO-ER] | several | - | - | -
FADtru: FAD transporter, endoplasmic reticulum | FAD [CCO-ER] -> FAD [CCO-CYTOSOL] | several | - | - | -
FORtr: FOR transporter, endoplasmic reticulum | Formate [CCO-CYTOSOL] <-> Formate [CCO-ER] | several | - | - | -
G6Pter: glucose 6-phosphate endoplasmic reticular transport via diffusion | D-glucopyranose 6-phosphate [CCO-CYTOSOL] <-> D-Glucose 6-phosphate [CCO-ER] | several | - | SLC37A4 | -
GLCURter: glucuronate endoplasmic reticular transport | D-glucopyranuronate [CCO-CYTOSOL] -> D-Glucuronate [CCO-ER] | several | - | - | -
GLCter: glucose transport, endoplasmic reticulum | D-glucopyranose [CCO-CYTOSOL] <-> D-Glucose [CCO-ER] | several | - | - | -
GULNter: L-gulonate endoplasmic reticular export | L-Gulonate [CCO-ER] -> L-Gulonate [CCO-CYTOSOL] | several | - | - | -
HDCAter: palmitate ER export | Hexadecanoate (n-C16:0) [CCO-ER] -> Hexadecanoate (n-C16:0) [CCO-CYTOSOL] | several | - | - | -
NADPHtru: NADPH transporter, endoplasmic reticulum | NADPH [CCO-CYTOSOL] -> NADPH [CCO-ER] | several | - | - | -
NADPtru: NADP transporter, endoplasmic reticulum | NADP+ [CCO-ER] -> NADP+ [CCO-CYTOSOL] | several | - | - | -
O2ter: O2  transport, endoplasmic reticulum | oxygen [CCO-CYTOSOL] <-> O2 [CCO-ER] | several | - | - | -
PIter: phosphate transport, endoplasmic reticulum | Phosphate [CCO-ER] <-> Phosphate [CCO-CYTOSOL] | several | - | 2544_AT1 | -
RETNGLCt2r: retinoyl glucuronide efflux (13-cis) from ER | 13-cis-retinoyl glucuronide [CCO-ER] -> 13-cis-retinoyl glucuronide [CCO-CYTOSOL] | several | - | - | -
RETNGLCt2: retinoyl glucuronide efflux (13-cis) | 13-cis-retinoyl glucuronide [CCO-CYTOSOL] -> 13-cis-retinoyl glucuronide [CCO-EXTRACELLULAR] | several | - | - | -
RETNGLCtr: retinoyl glucuronide efflux from ER | retinoyl glucuronide [CCO-ER] -> retinoyl glucuronide [CCO-CYTOSOL] | several | - | - | -
RETNtr: retinoic acid transport in ER | Retinoate [CCO-CYTOSOL] -> Retinoate [CCO-ER] | several | - | - | -
RETNtr2: retinoic acid transport in ER (13-cis) | 13-cis-retinoate [CCO-CYTOSOL] -> 13-cis-retinoate [CCO-ER] | several | - | - | -
SPHS1Ptr: sphingosine-1-phosphate transport | Sphingosine 1-phosphate [CCO-CYTOSOL] <-> Sphingosine 1-phosphate [CCO-ER] | several | - | - | -
XOLTRI24tc: 24 trihydroxy cholesterol transport | 7-alpha,24(S)-Dihydroxycholesterol [CCO-ER] <-> 7-alpha,24(S)-Dihydroxycholesterol [CCO-CYTOSOL] | several | - | - | -
XOLTRI25tc: 25 trihydroxy cholesterol transport | 7-alpha,25-Dihydroxycholesterol [CCO-ER] <-> 7-alpha,25-Dihydroxycholesterol [CCO-CYTOSOL] | several | - | - | -
UDPGLCAter: UDPGlcA endoplasmic reticulum transport via UMP antiport | UDP-D-glucuronate [CCO-ER] + UMP [CCO-CYTOSOL] <-> UDP-D-glucuronate [CCO-CYTOSOL] + UMP [CCO-ER] | several | - | SLC35D1 | -
UDPGLCter: UDP-Glc endoplasmic reticulum transport via CMP antiport | UMP [CCO-ER] + UDP-alpha-D-glucose [CCO-CYTOSOL] <-> UDPglucose [CCO-ER] + UMP [CCO-CYTOSOL] | several | - | - | -

Genes: COL4A3BP, SLC37A4, 2544_AT1, SLC35D1